One subsystem of AGORA2 Bacteroides uniformis ATCC 8492, a genome-scale metabolic model of Bacteroides uniformis ATCC 8492, version 2.01: 6 reactions and 5 genes.

reaction | equation | compartment | EC | gene rule | PMID
N-acetylglutamate synthase | Acetyl-CoA + L-glutamate -> N-acetyl-L-glutamate(2-) + Coenzyme A + proton | cytosol | 2.3.1.1 | 411479.1.716_3.peg | -
Acetylornithine deacetylase, reversible | N(2)-acetyl-L-ornithine + Water <-> Acetate + Ornithine | cytosol | 3.5.1.14, 3.5.1.16 | 411479.1.719_8.peg | -
ornithine carbamoyltransferase | Carbamoyl phosphate + Ornithine <-> L-citrulline + proton + hydrogenphosphate | cytosol | 2.1.3.3 | 411479.1.739_22.peg | -
N-acetyl-g-glutamyl-phosphate reductase | 2-acetamido-5-oxopentanoate + Nicotinamide adenine dinucleotide phosphate + hydrogenphosphate <-> N-acetyl-L-gamma-glutamyl phosphate(3-) + proton + Nicotinamide adenine dinucleotide phosphate - reduced | cytosol | 1.2.1.38 | 411479.1.1146_5.peg | -
Arginase | L-arginine + Water -> Ornithine + Urea | cytosol | 3.5.3.1 | 411479.1.peg.1111 | -
L-Glutamate 5-Semialdehyde Dehydratase (Spontaneous) | L-Glutamate 5-semialdehyde -> 1-Pyrroline-5-carboxylate + Water + proton | cytosol | - | - | -

Genes: 411479.1.716_3.peg, 411479.1.719_8.peg, 411479.1.1146_5.peg, 411479.1.peg.1111, 411479.1.739_22.peg

Subsystem: Urea cycle